One subsystem of AGORA 1.03 Campylobacter jejuni jejuni NCTC 11168, a genome-scale metabolic model of Campylobacter jejuni jejuni NCTC 11168: 114 reactions and 95 genes.

1. Demand for ATP, Cytosolic
   ATP + H2O → ADP + H+ + phosphate  (cytosol)

2. DNA replication
   → DNA replication  (cytosol)
   Genes: 192222.29.peg.1001 and 192222.29.peg.3 and 192222.29.peg.1604 and 192222.29.peg.705 and 192222.29.peg.1044 and 192222.29.peg.1650 and 192222.29.peg.1 and 192222.29.peg.1129 and 192222.29.peg.2 and 192222.29.peg.671 and 192222.29.peg.573

3. Protein biosynthesis
   → Protein biosynthesis  (cytosol)
   Genes: 192222.29.peg.389 and 192222.29.peg.1655 and 192222.29.peg.1654 and 192222.29.peg.1659 and 192222.29.peg.1669 and 192222.29.peg.1045 and 192222.29.peg.784 and 192222.29.peg.1657 and 192222.29.peg.1667 and 192222.29.peg.1668 and 192222.29.peg.150 and 192222.29.peg.200 and 192222.29.peg.376 and 192222.29.peg.873 and 192222.29.peg.89 and 192222.29.peg.480 and 192222.29.peg.1663 and 192222.29.peg.1064 and 192222.29.peg.1154 and 192222.29.peg.358 and 192222.29.peg.1559 and 192222.29.peg.874 and 192222.29.peg.1033 and 192222.29.peg.1243 and 192222.29.peg.1422 and 192222.29.peg.1653 and 192222.29.peg.93 and 192222.29.peg.627 and 192222.29.peg.1450 and 192222.29.peg.1666 and 192222.29.peg.938 and 192222.29.peg.1449 and 192222.29.peg.464 and 192222.29.peg.437 and 192222.29.peg.235 and 192222.29.peg.236 and 192222.29.peg.319 and 192222.29.peg.377 and 192222.29.peg.1558 and 192222.29.peg.1670 and 192222.29.peg.691 and 192222.29.peg.1043 and 192222.29.peg.1662 and 192222.29.peg.1661 and 192222.29.peg.1034 and 192222.29.peg.479 and 192222.29.peg.820 and 192222.29.peg.1665 and 192222.29.peg.1660 and 192222.29.peg.1656 and 192222.29.peg.1169 and 192222.29.peg.747 and 192222.29.peg.494 and 192222.29.peg.1259 and 192222.29.peg.757 and 192222.29.peg.386 and 192222.29.peg.463 and 192222.29.peg.1658 and 192222.29.peg.862 and 192222.29.peg.1671 and 192222.29.peg.1664 and 192222.29.peg.1577 and 192222.29.peg.1205 and 192222.29.peg.1560 and 192222.29.peg.651 and 192222.29.peg.465 and 192222.29.peg.1147 and 192222.29.peg.1672 and 192222.29.peg.701 and 192222.29.peg.1557 and 192222.29.peg.459 and 192222.29.peg.697 and 192222.29.peg.1562 and 192222.29.peg.90

4. RNA transcription
   → RNA transcription  (cytosol)
   Genes: 192222.29.peg.771 and 192222.29.peg.975 and 192222.29.peg.937 and 192222.29.peg.1561 and 192222.29.peg.700 and 192222.29.peg.1240 and 192222.29.peg.467 and 192222.29.peg.1601 and 192222.29.peg.466 and 192222.29.peg.448

Boundary reactions, cytosol, leaves the system: 4-Hydroxy-benzyl alcohol; 5-deoxyribose; 5-Methylthio-D-ribose; S-Adenosyl-4-methylthio-2-oxobutanoate; glycolaldehyde; Biotin; cardiolipin (tetraoctadecanoyl, n-C18:0); cardiolipin (14-methyl-hexadecanoyl, anteiso-C17); cardiolipin (15-methyl-hexadecanoyl, iso-C17); 5-Deoxyadenosine; KDO(2)-lipid IV(A) with laurate.

Boundary reactions, cytosol, both ways: 4,5-dihydroxy-2,3-pentanedione; Produced biomass; Reduced glutathione; Sulfur.

Boundary reactions, extracellular space, both ways: Citrate-Mg; acetate; 2-Oxoglutarate; L-alanine; L-alanyl-L-aspartate; L-alanyl-L-glutamine; L-alanyl-L-glutamate; L-alanylglycine; L-alanyl-L-histidine; L-alanyl-L-leucine; L-alanyl-L-threonine; L-argininium(1+); L-asparagine; arsenite; arsenate; L-aspartate(1-); Biotin; calcium(2+); Cadmium; L-cysteinylglycine; Chloride; carbon dioxide; Co2+; Cu2+; L-cysteine; Cytidine; laurate; Fe2+; Fe3+; Formate; Fumarate; glycolaldehyde; L-glutamine; L-glutamate(1-); Glycine; Glycyl-L-asparagine; Glycyl-L-aspartate; Glycerol 3-phosphate; Gly-Cys; Glycyl-L-glutamine; Glycyl-L-glutamate; Glycylleucine; Glycyl-L-methionine; Glycylphenylalanine; Glycylproline; Glycyl-L-tyrosine; proton; Water; Hexadecanoate (n-C16:0); Hg2+; L-histidine; L-isoleucine; indole-3-acetate; potassium; (R)-lactate; (S)-lactate; L-leucine; L-lysinium(1+); (S)-malate(2-); D-Methionine; L-methionine; L-methionyl-L-alanine; L-methionine-R-sulfoxide; L-Methionine Sulfoxide; magnesium; Mn2+; Menaquinone 7; Sodium; Nicotinate; Nicotinamide; Ammonium; Nitrite; Nitrate; O2; octadecanoate (n-C18:0); Lead; L-phenylalanine; Protoheme; hydrogenphosphate; Diphosphate; L-proline; Putrescine; Pyridoxal; pyruvate; L-serine; sulfate; Succinate; Thiamin; L-threonine; trimethylamine; Trimethylamine N-oxide; tetradecanoate (n-C14:0); L-tyrosine; L-valine; Zinc.

Subsystem: Exchange/demand reaction